Cardiolipin Biosynthesis CL(14:1(9Z)/18:0/18:1(11Z)/22:0) (SMP0010425, PW011283)

Organism: Saccharomyces cerevisiae
Category: Metabolic

Description
The biosynthesis of cardiolipin (CL) begins in the endoplasmic reticulum. Glycerone phosphate interacts with an NADPH resulting in the release of NADP and glycerol 3-phosphate. Glycerol 3-phosphate reacts with glycerol-3-phosphate O-acyltransferase resulting in the release of 1-acyl-sn-glycerol 3-phosphate (lysophosphatidic acid or LysoPA). The resulting compound reacts with an acyl-CoA via lysophosphatidate acyltransferase, resulting in the release of a phosphatidic acid (PA or 1,2-diacyl-sn-glycerol 3-phosphate). Phosphatidic acid is transported to the mitochondrial outer membrane. Once in, it gets transported into the mitochondrial inner membrane. The phosphatidic acid reacts with cytidine triphosphate through a phosphatidate cytidyltransferase resulting in the release of a CDP-diacylglycerol (CDP-DG). The resulting compound reacts with a glycerol 3-phosphate through a CDP-diacylglycerol-glycerol-3-phosphate 3-phosphatidyltransferase resulting in the release of cytidine monophosphate and phosphatidylglycerophosphate (PGP). PGP reacts with phosphatidylglycerophosphatase GEP4 resulting in the release of phosphatidylglycerol (PG). PG reacts with a CDP-DG through a cardiolipin synthase resulting in the release of CL and cytidine monophosphate. Cardiolipin remodelling begins with the removal of an acyl chain to form 1-monolysocardiolipin (1-MLCL) via the lipase Cld1p. This is followed by the enzyme Taz1p transferring an acyl chain from a phospholipid (e.g. phosphatidylcholine) to reform cardiolipin.

Proteins
Glycerol-3-phosphate O-acyltransferase 2 (GPT2, P36148); Glycerol-3-phosphate O-acyltransferase 1 (SCT1, P32784); acyl-CoA:lyso-phospholipid acyltransferase (ALE1, Q08548); Probable 1-acyl-sn-glycerol-3-phosphate acyltransferase (SLC1, P33333); Lipase 4 (TGL4, P36165); Lysophosphatidic acid:oleoyl-CoA acyltransferase 1 (LOA1, Q06508); Lipase 5 (TGL5, Q12043); CDP-diacylglycerol--glycerol-3-phosphate 3-phosphatidyltransferase (PGS1, P25578); Phosphatidate cytidylyltransferase, mitochondrial (TAM41, P53230); Phosphatidylglycerophosphatase GEP4, mitochondrial (GEP4, P38812); Protein UPS1, mitochondrial (UPS1, Q05776); Mitochondrial distribution and morphology protein 34 (MDM34, P53083); Phosphatidate cytidylyltransferase (CDS1, P38221); Mitochondrial distribution and morphology protein 35 (MDM35, O60200); Maintenance of mitochondrial morphology protein 1 (MMM1, P41800); Mitochondrial distribution and morphology protein 10 (MDM10, P18409); Mitochondrial distribution and morphology protein 12 (MDM12, Q92328); Cardiolipin synthase (CMP-forming) (CRD1, Q07560); lipase Cldp1 (CENPK1137D_3078, N1P9W4); transacylase Taz1p (CENPK1137D_1833, N1NWI7)

Metabolites
(2E)-Hexadecenoyl-CoA; 1-MLCL(0:0/16:0/16:0/16:0); 1-palmitoylglycerol 3-phosphate; 2-MLCL(16:0/16:0/16:0/0:0); CDP-DG(14:1(9Z)/18:0); CDP-DG(18:1(11Z)/22:0); CL(14:1(9Z)/18:0/18:1(11Z)/22:0); Coenzyme A; Cytidine monophosphate; Cytidine triphosphate; Glycerol 3-phosphate; Glycerone phosphate; Hydrogen Ion; NADP; NADPH; PA(14:1(9Z)/18:0); PG(14:1(9Z)/18:0); PGP(14:1(9Z)/18:0); Palmityl-CoA; Phosphate; Pyrophosphate; Water

Reactions and transport
1. Hydrogen Ion + Glycerone phosphate + NADPH => NADP + Glycerol 3-phosphate
2. (2E)-Hexadecenoyl-CoA + Glycerol 3-phosphate => Coenzyme A + 1-palmitoylglycerol 3-phosphate; catalysed by Glycerol-3-phosphate O-acyltransferase (GPT2, SCT1)
3. Palmityl-CoA + 1-palmitoylglycerol 3-phosphate => Coenzyme A + PA(14:1(9Z)/18:0); catalysed by oleoyl-CoA: lysophosphatidate acyltransferase (LOA1, ALE1, TGL4, SLC1, TGL5)
4. Transport: PA(14:1(9Z)/18:0) [Mitochondrial Outer Membrane] => PA(14:1(9Z)/18:0) [Inner Membrane]; transporter: Ups1/Mdm35p heterodimer (UPS1, MDM35)
5. Transport: PA(14:1(9Z)/18:0) [Endoplasmic Reticulum] => PA(14:1(9Z)/18:0) [Mitochondrial Outer Membrane]; transporter: ERMES COMPLEX (MMM1, MDM12, MDM10, MDM34)
6. Cytidine triphosphate + Hydrogen Ion + PA(14:1(9Z)/18:0) => CDP-DG(14:1(9Z)/18:0) + Pyrophosphate; catalysed by Phosphatidate cytidylyltransferase (CDS1, TAM41); EC 2.7.7.41
7. CDP-DG(14:1(9Z)/18:0) + Glycerol 3-phosphate => Cytidine monophosphate + PGP(14:1(9Z)/18:0) + Hydrogen Ion; catalysed by CDP-diacylglycerol--glycerol-3-phosphate 3-phosphatidyltransferase (PGS1); EC 2.7.8.5
8. PGP(14:1(9Z)/18:0) + Water => PG(14:1(9Z)/18:0) + Phosphate; catalysed by Phosphatidylglycerophosphatase GEP4, mitochondrial (GEP4); EC 3.1.3.27
9. PG(14:1(9Z)/18:0) + CDP-DG(18:1(11Z)/22:0) => Cytidine monophosphate + Hydrogen Ion + CL(14:1(9Z)/18:0/18:1(11Z)/22:0); catalysed by Cardiolipin synthase (CMP-forming) (CRD1); EC 2.7.8.41
10. CL(14:1(9Z)/18:0/18:1(11Z)/22:0) => CL(14:1(9Z)/18:0/18:1(11Z)/22:0) (the change is not specified)
11. CL(14:1(9Z)/18:0/18:1(11Z)/22:0) => 1-MLCL(0:0/16:0/16:0/16:0); catalysed by lipase Cldp1 (CENPK1137D_3078)
12. 1-MLCL(0:0/16:0/16:0/16:0) => 2-MLCL(16:0/16:0/16:0/0:0)
13. 2-MLCL(16:0/16:0/16:0/0:0) => 2-MLCL(16:0/16:0/16:0/0:0) (the change is not specified)
14. 2-MLCL(16:0/16:0/16:0/0:0) => CL(14:1(9Z)/18:0/18:1(11Z)/22:0); catalysed by transacylase Taz1p (CENPK1137D_1833)